A KEGG organism pathway
Organism: Mycoplasmopsis anatis (Prokaryotes > Bacteria > Mycoplasmatota > Mycoplasmopsis)
Projected from a reference pathway through KEGG orthologs, so not all of it need apply to this organism.
Only part of this genome's gene assignments is listed here.

Reactions
  2-Oxoglutarate => Succinyl-CoA. 2-Oxoglutarate + CoA + NAD+ <=> Succinyl-CoA + CO2 + NADH + H+ (R08549, EC 1.2.1.105). Catalysed by dihydrolipoyl dehydrogenase: lpdA (DP067_04060).
  2-Oxoadipate => Glutaryl-CoA. 2-Oxoadipate + CoA + NAD+ <=> Glutaryl-CoA + CO2 + NADH + H+ (R01933, EC 1.2.1.-). Catalysed by dihydrolipoyl dehydrogenase: lpdA.
  Pyruvate => Acetyl-CoA. Pyruvate + CoA + NAD+ <=> Acetyl-CoA + CO2 + NADH + H+ (R00209, EC 1.2.1.104). Catalysed by pyruvate dehydrogenase E1 component subunit alpha: pdhA (DP067_04045); pyruvate dehydrogenase E1 component subunit beta: DP067_04050; dihydrolipoyl dehydrogenase: lpdA; pyruvate dehydrogenase E2 component (dihydrolipoyllysine-residue acetyltransferase): DP067_04055.
  3-Methyl-2-oxobutanoic acid => 2-Methylpropanoyl-CoA. 3-Methyl-2-oxobutanoic acid + CoA + NAD+ <=> 2-Methylpropanoyl-CoA + CO2 + NADH + H+ (R01210, EC 1.2.1.25). Catalysed by dihydrolipoyl dehydrogenase: lpdA.
  (S)-3-Methyl-2-oxopentanoic acid => (S)-2-Methylbutanoyl-CoA. (S)-3-Methyl-2-oxopentanoic acid + CoA + NAD+ <=> (S)-2-Methylbutanoyl-CoA + CO2 + NADH + H+ (R03171, EC 1.2.1.25). Catalysed by dihydrolipoyl dehydrogenase: lpdA.
  4-Methyl-2-oxopentanoate => 3-Methylbutanoyl-CoA. 4-Methyl-2-oxopentanoate + CoA + NAD+ <=> 3-Methylbutanoyl-CoA + CO2 + NADH + H+ (R01651, EC 1.2.1.25). Catalysed by dihydrolipoyl dehydrogenase: lpdA.

This pathway is 2-Oxocarboxylic acid metabolism - Mycoplasmopsis anatis.
KEGG pathway mani01210
Class: Pathway map

2-Oxocarboxylic acids, also called 2-oxo acids and alpha-keto acids, are the most elementary set of metabolites that includes pyruvate (2-oxopropanoate), 2-oxobutanoate, oxaloacetate (2-oxosuccinate) and 2-oxoglutarate. This diagram illustrates the architecture of chain extension and modification reaction modules for 2-oxocarboxylic acids. The chain extension module RM001 is a tricarboxylic pathway where acetyl-CoA derived carbon is used to extend the chain length by one. The chain modification modules RM002 (including RM032) and RM033, together with a reductive amination step (RC00006 or RC00036), generate basic and branched-chain amino acids, respectively. The modification module RM030 is used in the biosynthesis of glucosinolates, a class of plant secondary metabolites, for conversion to oxime followed by addition of thio-glucose moiety. Furthermore, the chain extension from 2-oxoadipate to 2-oxosuberate is followed by coenzyme B biosynthesis in methonogenic archaea.

Modules complete in this genome
  Pyruvate oxidation, pyruvate => acetyl-CoA (M00307)
